Organism: Homo sapiens
Category: Metabolic

Summary:
A triglyceride (TG, triacylglycerol, TAG, or triacylglyceride) is an ester derived from glycerol and three fatty acids. Triglycerides are the main constituents of body fat in humans and other animals, as well as vegetable fat. They are also present in the blood to enable the bidirectional transference of adipose fat and blood glucose from the liver, and are a major component of human skin oils. (Wikipedia) De novo biosynthesis of triglycerides is also known as the phosphatidic acid pathway, and it is mainly associated with the liver and adipose tissue. All membrane-localized enzymes are coloured dark green in the image. First, dihydroxyacetone phosphate (or glycerone phosphate) from glycolysis is used by the cytosolic enzyme glycerol-3-phosphate dehydrogenase [NAD(+)] to synthesize sn-glycerol 3-phosphate. Second, the mitochondrial outer membrane enzyme glycerol-3-phosphate acyltransferase esterifies an acyl-group to the sn-1 position of sn-glycerol 3-phosphate to form 1-acyl-sn-glycerol 3-phosphate (lysophosphatidic acid or LPA). The next three steps are localized to the endoplasmic reticulum membrane. The enzyme 1-acyl-sn-glycerol-3-phosphate acyltransferase converts LPA into phosphatidic acid (1,2-diacyl-sn-glycerol 3-phosphate) by esterifying an acyl-group to the sn-2 position of the glycerol backbone. Next, magnesium-dependent phosphatidate phosphatase catalyzes the conversion of phosphatidic acid into diacylglycerol. Last, the enzyme diacylglycerol O-acyltransferase synthesizes triacylglycerol from diacylglycerol and a fatty acyl-CoA.

Proteins:
Glycerol-3-phosphate acyltransferase 1, mitochondrial (GPAM, Q9HCL2); Glycerol-3-phosphate dehydrogenase [NAD(+)], cytoplasmic (GPD1, P21695); 1-acyl-sn-glycerol-3-phosphate acyltransferase alpha (AGPAT1, Q99943); Diacylglycerol O-acyltransferase 1 (DGAT1, O75907); Phosphatidate phosphatase LPIN1 (LPIN1, Q14693)

Metabolites:
Arachidonyl-CoA; Coenzyme A; DG(22:0/20:4(5Z,8Z,11Z,14Z)/0:0); Dihydroxyacetone phosphate; Docosanoyl-CoA; Glycerol 3-phosphate; Hydrogen Ion; LPA(22:0/0:0); NAD; NADH; PA(22:0/20:4(5Z,8Z,11Z,14Z)); Palmitoleyl-CoA; Phosphate; TG(22:0/20:4(5Z,8Z,11Z,14Z)/16:1(9Z)); Water

Steps:
1. NADH + Dihydroxyacetone phosphate + Hydrogen Ion => NAD + Glycerol 3-phosphate; catalyst: Glycerol-3-phosphate dehydrogenase [NAD(+)], cytoplasmic (GPD1)
2. Docosanoyl-CoA + Glycerol 3-phosphate => Coenzyme A + LPA(22:0/0:0); catalyst: Glycerol-3-phosphate acyltransferase 1, mitochondrial (GPAM)
3. Arachidonyl-CoA + LPA(22:0/0:0) => Coenzyme A + PA(22:0/20:4(5Z,8Z,11Z,14Z)); catalyst: 1-acyl-sn-glycerol-3-phosphate acyltransferase alpha (AGPAT1)
4. Water + PA(22:0/20:4(5Z,8Z,11Z,14Z)) => DG(22:0/20:4(5Z,8Z,11Z,14Z)/0:0) + Phosphate; catalyst: Phosphatidate phosphatase LPIN1 (LPIN1)
5. DG(22:0/20:4(5Z,8Z,11Z,14Z)/0:0) + Palmitoleyl-CoA => Coenzyme A + TG(22:0/20:4(5Z,8Z,11Z,14Z)/16:1(9Z)); catalyst: Diacylglycerol O-acyltransferase 1 (DGAT1)

Linked pathways:
Glycolysis via Dihydroxyacetone phosphate

References:
PMID 18238778, PMID 21873652, PMID 16214399, PMID 8944226, PMID 24549054, PMID 7772607, PMID 14702039, PMID 17974005

Pathway: De Novo Triacylglycerol Biosynthesis TG(22:0/20:4(5Z,8Z,11Z,14Z)/16:1(9Z)) (SMP0019855, PW020730)